A KEGG organism pathway
Organism: Acidovorax carolinensis P3 (Prokaryotes > Bacteria > Betaproteobacteria > Acidovorax)
Derived from the reference map by orthology, which does not show that the pathway is active here.

[Reaction sequence 1]
1) Octanoyl-[acp] => [Lipoyl-carrier protein E2]-N6-octanoyl-L-lysine. Octanoyl-[acp] + Lipoyl-carrier protein E2 <=> [Lipoyl-carrier protein E2]-N6-octanoyl-L-lysine + Acyl-carrier protein (R12427, EC 2.3.1.181). Catalysed by lipoyl(octanoyl) transferase: CBP35_17400.
2) [Lipoyl-carrier protein E2]-N6-octanoyl-L-lysine => Enzyme N6-(dihydrolipoyl)lysine. [Lipoyl-carrier protein E2]-N6-octanoyl-L-lysine + [Fe-S] cluster scaffold protein carrying a [4Fe-4S]2+ cluster + 2 S-Adenosyl-L-methionine + 2 Reduced [2Fe-2S] ferredoxin + 8 H+ <=> Enzyme N6-(dihydrolipoyl)lysine + [Fe-S] cluster scaffold protein + 2 Hydrogen sulfide + 4 Fe2+ + 2 L-Methionine + 2 5'-Deoxyadenosine + 2 Oxidized [2Fe-2S] ferredoxin (R12423, EC 2.8.1.8). Catalysed by lipoyl synthase: CBP35_17405.
3) From the substrate of step 1: Octanoyl-[acp] => [Glycine cleavage system H]-N6-octanoyl-L-lysine. Octanoyl-[acp] + Glycine cleavage system H <=> [Glycine cleavage system H]-N6-octanoyl-L-lysine + Acyl-carrier protein (R12428, EC 2.3.1.181). Catalysed by lipoyl(octanoyl) transferase: CBP35_17400.
4) [Glycine cleavage system H]-N6-octanoyl-L-lysine => Dihydrolipoylprotein. [Glycine cleavage system H]-N6-octanoyl-L-lysine + [Fe-S] cluster scaffold protein carrying a [4Fe-4S]2+ cluster + 2 S-Adenosyl-L-methionine + 2 Reduced [2Fe-2S] ferredoxin + 8 H+ <=> Dihydrolipoylprotein + [Fe-S] cluster scaffold protein + 2 Hydrogen sulfide + 4 Fe2+ + 2 L-Methionine + 2 5'-Deoxyadenosine + 2 Oxidized [2Fe-2S] ferredoxin (R12424, EC 2.8.1.8). Catalysed by lipoyl synthase: CBP35_17405.

[Reaction sequence 2 (genes listed for only part of it)]
1) Glycine + Lipoylprotein => [Protein]-S8-aminomethyldihydrolipoyllysine + CO2. Reaction R03425. No gene is listed for this step.
2) [Protein]-S8-aminomethyldihydrolipoyllysine + Tetrahydrofolate <=> Dihydrolipoylprotein + 5,10-Methylenetetrahydrofolate + Ammonia (R04125, EC 2.1.2.10). Catalysed by glycine cleavage system T protein (aminomethyltransferase): gcvT (CBP35_08325).
3) Dihydrolipoylprotein <=> Lipoylprotein. Dihydrolipoylprotein + NAD+ <=> Lipoylprotein + NADH + H+ (R03815, EC 1.8.1.4). Catalysed by dihydrolipoyl dehydrogenase: CBP35_10110.
4) From the substrate of step 2: Glycine + Tetrahydrofolate => Ammonia + 5,10-Methylenetetrahydrofolate. Glycine + Tetrahydrofolate + NAD+ <=> 5,10-Methylenetetrahydrofolate + Ammonia + CO2 + NADH + H+ (R01221, EC 1.4.1.27). Catalysed by dihydrolipoyl dehydrogenase: CBP35_10110; glycine cleavage system T protein (aminomethyltransferase): gcvT; glycine cleavage system H protein: CBP35_08320.

[Further reactions]
  [Dihydrolipoyllysine-residue acetyltransferase] S-acetyldihydrolipoyllysine => Acetyl-CoA + Enzyme N6-(dihydrolipoyl)lysine. Acetyl-CoA + Enzyme N6-(dihydrolipoyl)lysine <=> CoA + [Dihydrolipoyllysine-residue acetyltransferase] S-acetyldihydrolipoyllysine (R02569, EC 2.3.1.12). Catalysed by pyruvate dehydrogenase E2 component (dihydrolipoyllysine-residue acetyltransferase): CBP35_09115.
  Enzyme N6-(dihydrolipoyl)lysine <=> Enzyme N6-(lipoyl)lysine. Enzyme N6-(dihydrolipoyl)lysine + NAD+ <=> Enzyme N6-(lipoyl)lysine + NADH + H+ (R07618, EC 1.8.1.4). Catalysed by dihydrolipoyl dehydrogenase: CBP35_10110.
  2-Oxoglutarate + Thiamin diphosphate => 3-Carboxy-1-hydroxypropyl-ThPP. 2-Oxoglutarate + Thiamin diphosphate <=> 3-Carboxy-1-hydroxypropyl-ThPP + CO2 (R00621, EC 1.2.4.2). Catalysed by 2-oxoglutarate dehydrogenase E1 component: CBP35_10120.
  3-Carboxy-1-hydroxypropyl-ThPP + Enzyme N6-(lipoyl)lysine <=> [Dihydrolipoyllysine-residue succinyltransferase] S-succinyldihydrolipoyllysine + Thiamin diphosphate (R03316, EC 1.2.4.2). Catalysed by 2-oxoglutarate dehydrogenase E1 component: CBP35_10120.

Name of this pathway: Lipoic acid metabolism - Acidovorax carolinensis P3
KEGG pathway acis00785
Class: Metabolism > Metabolism of cofactors and vitamins

[Modules complete in this genome]
  Lipoic acid biosynthesis, plants and bacteria, octanoyl-ACP => dihydrolipoyl-E2/H (M00881)
